Organism: Saccharomyces cerevisiae S288C
Source: YMDB

## Proteins
Probable 1-acyl-sn-glycerol-3-phosphate acyltransferase (SLC1, YDL052C, P33333); Glycerol-3-phosphate O-acyltransferase 1 (GPT1, YBL011W, P32784); Glycerol-3-phosphate O-acyltransferase 2 (GPT2, YKR067W, P36148); Lysophospholipid acyltransferase (ALE1, YOR175C, Q08548); CDP-diacylglycerol--glycerol-3-phosphate 3-phosphatidyltransferase (PGS1, YCL004W, P25578); Phosphatidate cytidylyltransferase (CDS1, YBR029C, P38221); Cardiolipin synthase (CRD1, YDL142C, Q07560); Lipase 5 (TGL5, YOR081C, Q12043); Lipase 4 (TGL4, YKR089C, P36165); Phosphatidylglycerophosphatase GEP4, mitochondrial (GEP4, YHR100C, P38812); Taz1p (N1NWI7); Cld1p (N1P9W4); Mitochondrial distribution and morphology protein 35 (MDM35, YKL053C-A, O60200); Mitochondrial distribution and morphology protein 10 (MDM10, YAL010C, P18409); Maintenance of mitochondrial morphology protein 1 (MMM1, YLL006W, P41800); Mitochondrial distribution and morphology protein 34 (MDM34, YGL219C, P53083); Phosphatidate cytidylyltransferase, mitochondrial (TAM41, YGR046W, P53230); Protein UPS1, mitochondrial (UPS1, YLR193C, Q05776); Lysophosphatidic acid:oleoyl-CoA acyltransferase 1 (LOA1, YPR139C, Q06508); Mitochondrial distribution and morphology protein 12 (MDM12, YOL009C, Q92328)

## Metabolites
Coenzyme A; Glycerol 3-phosphate; Pyrophosphate; LPA(16:0/0:0); Cytidine triphosphate; Palmityl-CoA; Dihydroxyacetone phosphate; Cytidine monophosphate; NADPH; NADP; hexadec-2-enoyl-CoA; palmitoyl-CoA; hydron; water; phosphate; PA(16:0/16:1(9Z)); CL(14:1(9Z)/16:1(11Z)/16:1(9Z)/20:0); 1-MLCL(0:0/16:0/16:0/16:0); 2-MLCL(16:0/16:0/16:0/0:0); CDP-DG(14:1(9Z)/16:1(11Z)); CDP-DG(16:1(9Z)/20:0); PA(14:1(9Z)/16:1(11Z)); PGP(14:1(9Z)/16:1(11Z)); PG(14:1(9Z)/16:1(11Z)); Glycerone phosphate

## Reactions of these enzymes among the pathway's metabolites
1. PA(14:1(9Z)/16:1(11Z)) + Hydrogen Ion + Cytidine triphosphate => Pyrophosphate + CDP-DG(14:1(9Z)/16:1(11Z)); enzyme: Phosphatidate cytidylyltransferase (CDS1), Phosphatidate cytidylyltransferase, mitochondrial (TAM41)
2. CDP-DG(14:1(9Z)/16:1(11Z)) + Glycerol 3-phosphate => PGP(14:1(9Z)/16:1(11Z)) + Hydrogen Ion + Cytidine monophosphate; enzyme: CDP-diacylglycerol--glycerol-3-phosphate 3-phosphatidyltransferase (PGS1)
3. PGP(14:1(9Z)/16:1(11Z)) + Water => Phosphate + PG(14:1(9Z)/16:1(11Z)); enzyme: Phosphatidylglycerophosphatase GEP4, mitochondrial (GEP4)
4. PG(14:1(9Z)/16:1(11Z)) + CDP-DG(16:1(9Z)/20:0) => Cytidine monophosphate + Hydrogen Ion + CL(14:1(9Z)/16:1(11Z)/16:1(9Z)/20:0); enzyme: Cardiolipin synthase (CRD1)
5. CL(14:1(9Z)/16:1(11Z)/16:1(9Z)/20:0) => 1-MLCL(0:0/16:0/16:0/16:0); enzyme: Cld1p (N1P9W4)
6. 2-MLCL(16:0/16:0/16:0/0:0) => CL(14:1(9Z)/16:1(11Z)/16:1(9Z)/20:0); enzyme: Taz1p (N1NWI7)

Pathway: Cardiolipin Biosynthesis CL(14:1(9Z)/16:1(11Z)/16:1(9Z)/20:0) (PW011117)